Porphyrin and chlorophyll metabolism in an organism or community that the file does not name
Subsystem of SGB_008 (petemeng/metagenomics-best-practices), a genome-scale metabolic model of an organism or community that the file does not name. It holds 16 reactions.
The model file names no subsystems; reactions are grouped by the subsystem or pathway that their identifiers have in BiGG, VMH, KEGG or MetaCyc, so a group may be only a fragment of its pathway.

- 2 5-Aminolevulinate => 2 H2O + H+ + Porphobilinogen in the cytosol. 5-aminolevulinate hydro-lyase (adding 5-aminolevulinate and cyclizing; porphobilinogen-forming) (EC 4.2.1.24), no gene assigned. KEGG R00036; MetaNetX MNXR103095.
- H2O + 4 Porphobilinogen => 4 NH3 + Hydroxymethylbilane in the cytosol. porphobilinogen:(4-[2-carboxyethyl]-3-[carboxymethyl]pyrrol-2-yl)methyltransferase (hydrolysing) (EC 2.5.1.61, 4.3.1.8), no gene assigned. KEGG R00084; MetaNetX MNXR100658.
- Hydroxymethylbilane <=> H2O + UroporphyrinogenIII in the cytosol. Hydroxymethylbilane hydro-lyase(cyclizing) (EC 4.2.1.75), no gene assigned. KEGG R03165; MetaNetX MNXR105139.
- 2 S-Adenosyl-L-methionine + UroporphyrinogenIII <=> H+ + 2 S-Adenosyl-homocysteine + Precorrin 2 in the cytosol. S-Adenosyl-L-methionine:uroporphyrin-III C-methyltransferase (EC 2.1.1.107), no gene assigned. KEGG R03194; MetaNetX MNXR105137.
- S-Adenosyl-L-methionine + Cobalt-precorrin 3 <=> S-Adenosyl-homocysteine + Cobalt-precorrin 4 in the cytosol. precorrin-3B C17-methyltransferase (EC 2.1.1.131), no gene assigned. KEGG R05809; MetaNetX MNXR96833.
- S-Adenosyl-L-methionine + Cobalt-precorrin 4 => H+ + S-Adenosyl-homocysteine + Cobalt-precorrin 5 in the cytosol. cobalt-precorrin-4 methyltransferase (EC 2.1.1.133), no gene assigned.
- Precorrin 2 + Co2+ => 3 H+ + Cobalt-precorrin 2 in the cytosol. Cobaltochelatase (EC 4.99.1.3), no gene assigned.
- H+ + NADPH + Cobalt-precorrin 6 <=> NADP + Cobalt-precorrin 6B in the cytosol. precorrin-6A reductase (EC 1.3.1.54), no gene assigned.
- Cobalt-precorrin 8 => Cobyrinate in the cytosol. precorrin-8X methylmutase (EC 5.4.1.2, 5.4.99.60), no gene assigned.
- 2 Cob(II)yrinate diamide + FMNH2 <=> 3 H+ + 2 Cob(I)yrinate diamide + FMN in the cytosol. cob(II)yrinic acid-a,c-diamide:FMN oxidoreductase (EC 2.5.1.17), no gene assigned.
- ATP + Cob(I)yrinate diamide <=> Triphosphate + Adenosyl cobyrinate diamide in the cytosol. ATP:cob(I)yrinic acid-a,c-diamide Cobeta-adenosyltransferase (EC 2.5.1.17), no gene assigned.
- ATP + Cobinamide <=> Triphosphate + Adenosyl cobinamide in the cytosol. ATP:cobinamide Cobeta-adenosyltransferase (EC 2.5.1.17), no gene assigned.
- ATP + Adenosyl cobinamide => H+ + ADP + Adenosyl cobinamide phosphate in the cytosol. Adenosyl cobinamide kinase (EC 2.7.1.156), no gene assigned. KEGG R05221; MetaNetX MNXR95465.
- GTP + Adenosyl cobinamide phosphate <=> PPi + Adenosylcobinamide-GDP in the cytosol. Adenosyl cobinamide phosphate guanyltransferase (EC 2.7.7.62), no gene assigned. KEGG R05222; MetaNetX MNXR95216.
- 1-Aminopropan-2-ol + Adenosylcobyric acid <=> H2O + Adenosyl cobinamide in the cytosol. adenosylcobinamide amidohydrolase (EC 3.5.1.90), no gene assigned. KEGG R05226; MetaNetX MNXR95464.
- 4 H2O + 4 ATP + 4 L-Glutamine + Adenosyl cobyrinate diamide => 4 Phosphate + 4 H+ + 4 ADP + 4 L-Glutamate + Adenosylcobyric acid in the cytosol. adenosylcobyric acid synthase (glutamine-hydrolysing) (EC 6.3.5.10), no gene assigned.